Nucleotide excision repair - Mycobacterium avium subsp. paratuberculosis MAP4
KEGG pathway mao03420
Organism: Mycobacterium avium subsp. paratuberculosis MAP4 (Prokaryotes > Bacteria > Actinomycetota > Mycobacterium)
Derived from the reference map by orthology, which does not show that the pathway is active here.
Only part of this genome's gene assignments is listed here.
Class: Genetic Information Processing > Replication and repair

Genes
- MAP4_0746: NAD-dependent DNA ligase LigA [K01972; EC 6.5.1.2]
- MAP4_2525: DNA polymerase I [K02335; EC 2.7.7.7]
- MAP4_0485: ATP-dependent DNA helicase [K03657; EC 5.6.2.4]
- MAP4_0488: ATP-dependent DNA helicase II UvrD2 [K03657; EC 5.6.2.4]
- MAP4_2967: ATP-dependent DNA helicase UvrD PcrA [K03657; EC 5.6.2.4]
- MAP4_2505: excinuclease ABC subunit A [K03701]
- MAP4_2511: excinuclease ABC subunit B [K03702]
- MAP4_2707: excinuclease ABC subunit C [K03703]
- MAP4_2872: Transcription-repair coupling factor [K03723; EC 5.6.2.4]
- MAP4_3060: DNA helicase ErcC3 [K10843; EC 5.6.2.4]
